Model Exported from COBRA Toolbox (egreen18/LrGG_GEM): Transport (part 2 of 2)
Organism: an organism or community that the file does not name
122 reactions and 146 genes.
The model file names no subsystems; reactions are grouped by the subsystem or pathway that their identifiers have in BiGG, VMH, KEGG or MetaCyc, so a group may be only a fragment of its pathway.

62. L-leucine transport via ABC system
   ATP [cytosol] + H2O [cytosol] + L-Leucine [extracellular space] => ADP [cytosol] + Phosphate [cytosol] + H+ [cytosol] + L-Leucine [cytosol]
   Genes: COBRAProtein68 [lcl_NC_013198_1_prot_WP_005688218_1_313] or (COBRAProtein68 [lcl_NC_013198_1_prot_WP_005688218_1_313] and COBRAProtein69 [lcl_NC_013198_1_prot_WP_005688219_1_312] and COBRAProtein70 [lcl_NC_013198_1_prot_WP_005688220_1_311] and COBRAProtein71 [lcl_NC_013198_1_prot_WP_005688221_1_310] and COBRAProtein72 [lcl_NC_013198_1_prot_WP_005688222_1_309])

63. L leucine reversible transport via proton symport
   H+ [extracellular space] + L-Leucine [extracellular space] <=> H+ [cytosol] + L-Leucine [cytosol]
   Genes: COBRAProtein396 [lcl_NC_013198_1_prot_WP_005685364_1_296] or COBRAProtein397 [lcl_NC_013198_1_prot_WP_014568901_1_51] or COBRAProtein398 [lcl_NC_013198_1_prot_WP_014569175_1_561]

64. L-leucine transport in via sodium symport
   Sodium [periplasm] + L-Leucine [periplasm] <=> Sodium [cytosol] + L-Leucine [cytosol]

65. Laminoribiose transport via ABC-transporter
   ATP [cytosol] + H2O [cytosol] + Laminaribiose [extracellular space] => ADP [cytosol] + Phosphate [cytosol] + H+ [cytosol] + Laminaribiose [cytosol]

66. Namalate symporter
   Sodium [extracellular space] + L-Malate [extracellular space] => Sodium [cytosol] + L-Malate [cytosol]
   Genes: COBRAProtein428 [lcl_NC_013198_1_prot_WP_014570217_1_2801]

67. Maltose transport via ABC system, EC 3.6.3.19
   ATP [cytosol] + H2O [cytosol] + Maltose [extracellular space] => ADP [cytosol] + Phosphate [cytosol] + H+ [cytosol] + Maltose [cytosol]
   Genes: COBRAProtein96 [lcl_NC_013198_1_prot_WP_005684552_1_910] or COBRAProtein314 [lcl_NC_013198_1_prot_WP_005684553_1_911] or COBRAProtein285 [lcl_NC_013198_1_prot_WP_005684961_1_2699]

68. MALTHPabc
   ATP [cytosol] + H2O [cytosol] + Maltoheptaose [extracellular space] => ADP [cytosol] + Phosphate [cytosol] + H+ [cytosol] + Maltoheptaose [cytosol]
   Genes: COBRAProtein314 [lcl_NC_013198_1_prot_WP_005684553_1_911]

69. Maltohexaose transport via ABC system
   ATP [cytosol] + H2O [cytosol] + Maltohexaose [extracellular space] => ADP [cytosol] + Phosphate [cytosol] + H+ [cytosol] + Maltohexaose [cytosol]
   Genes: COBRAProtein285 [lcl_NC_013198_1_prot_WP_005684961_1_2699]

70. Maltose transport via PEP:Pyr PTS
   Phosphoenolpyruvate [cytosol] + Maltose [extracellular space] => Pyruvate [cytosol] + Maltose 6'-phosphate [cytosol]
   Genes: COBRAProtein34 [lcl_NC_013198_1_prot_WP_003566007_1_1781] and COBRAProtein35 [lcl_NC_013198_1_prot_WP_014569770_1_1780]

71. Maltotriose transport via ABC system, EC 3.6.3
   ATP [cytosol] + H2O [cytosol] + Maltotriose [extracellular space] => ADP [cytosol] + Phosphate [cytosol] + H+ [cytosol] + Maltotriose [cytosol]
   Genes: COBRAProtein285 [lcl_NC_013198_1_prot_WP_005684961_1_2699]

72. D-mannose transport via PEP:Pyr PTS
   Phosphoenolpyruvate [cytosol] + D-Mannose [extracellular space] => Pyruvate [cytosol] + D-Mannose 6-phosphate [cytosol]
   Genes: COBRAProtein267 [lcl_NC_013198_1_prot_91] or (COBRAProtein267 [lcl_NC_013198_1_prot_91] and COBRAProtein34 [lcl_NC_013198_1_prot_WP_003566007_1_1781] and COBRAProtein35 [lcl_NC_013198_1_prot_WP_014569770_1_1780]) or (COBRAProtein41 [lcl_NC_013198_1_prot_WP_005685034_1_2761] and COBRAProtein42 [lcl_NC_013198_1_prot_WP_005685035_1_2762] and COBRAProtein43 [lcl_NC_013198_1_prot_WP_005685036_1_2763])

73. L-methionine transport via ABC system
   ATP [cytosol] + H2O [cytosol] + L-Methionine [extracellular space] => ADP [cytosol] + Phosphate [cytosol] + H+ [cytosol] + L-Methionine [cytosol]
   Genes: (COBRAProtein441 [lcl_NC_013198_1_prot_WP_005684888_1_1161] and COBRAProtein442 [lcl_NC_013198_1_prot_WP_005685714_1_2849]) or (COBRAProtein440 [lcl_NC_013198_1_prot_WP_005684887_1_1162] and COBRAProtein441 [lcl_NC_013198_1_prot_WP_005684888_1_1161] and COBRAProtein445 [lcl_NC_013198_1_prot_WP_014569127_1_488]) or (COBRAProtein185 [lcl_NC_013198_1_prot_WP_014569111_1_468] and COBRAProtein443 [lcl_NC_013198_1_prot_WP_014569112_1_469] and COBRAProtein444 [lcl_NC_013198_1_prot_WP_014569113_1_470])

74. L methionine S oxide transport via ABC system
   ATP [cytosol] + H2O [cytosol] + L Methionine S oxide [extracellular space] => ADP [cytosol] + Phosphate [cytosol] + H+ [cytosol] + L Methionine S oxide [cytosol]
   Genes: (COBRAProtein440 [lcl_NC_013198_1_prot_WP_005684887_1_1162] and COBRAProtein441 [lcl_NC_013198_1_prot_WP_005684888_1_1161] and COBRAProtein445 [lcl_NC_013198_1_prot_WP_014569127_1_488]) or (COBRAProtein185 [lcl_NC_013198_1_prot_WP_014569111_1_468] and COBRAProtein443 [lcl_NC_013198_1_prot_WP_014569112_1_469] and COBRAProtein444 [lcl_NC_013198_1_prot_WP_014569113_1_470])

75. L methionine R oxide transport via ABC system
   ATP [cytosol] + H2O [cytosol] + L methionine R oxide [extracellular space] => ADP [cytosol] + Phosphate [cytosol] + H+ [cytosol] + L methionine R oxide [cytosol]
   Genes: (COBRAProtein440 [lcl_NC_013198_1_prot_WP_005684887_1_1162] and COBRAProtein441 [lcl_NC_013198_1_prot_WP_005684888_1_1161] and COBRAProtein445 [lcl_NC_013198_1_prot_WP_014569127_1_488]) or (COBRAProtein185 [lcl_NC_013198_1_prot_WP_014569111_1_468] and COBRAProtein443 [lcl_NC_013198_1_prot_WP_014569112_1_469] and COBRAProtein444 [lcl_NC_013198_1_prot_WP_014569113_1_470])

76. Magnesium transport via ABC system, EC 3.6.3.2
   ATP [cytosol] + H2O [cytosol] + Magnesium [extracellular space] => ADP [cytosol] + Phosphate [cytosol] + H+ [cytosol] + Magnesium [cytosol]
   Genes: COBRAProtein453 [lcl_NC_013198_1_prot_WP_005688655_1_836]

77. Manganese transport via ABC system, EC 3.6.3.35
   ATP [cytosol] + H2O [cytosol] + Mn2+ [extracellular space] => ADP [cytosol] + Phosphate [cytosol] + H+ [cytosol] + Mn2+ [cytosol]
   Genes: COBRAProtein461 [lcl_NC_013198_1_prot_WP_005685358_1_291] or COBRAProtein464 [lcl_NC_013198_1_prot_WP_014569555_1_1204] or (COBRAProtein463 [lcl_NC_013198_1_prot_WP_005711178_1_2358] and COBRAProtein466 [lcl_NC_013198_1_prot_WP_014570106_1_2364]) or (COBRAProtein462 [lcl_NC_013198_1_prot_WP_005686804_1_2357] and COBRAProtein464 [lcl_NC_013198_1_prot_WP_014569555_1_1204] and COBRAProtein465 [lcl_NC_013198_1_prot_WP_014570102_1_2356])

78. Mannitol transport via PEP:Pyr PTS
   Phosphoenolpyruvate [cytosol] + D-Mannitol [extracellular space] => Pyruvate [cytosol] + D-Mannitol 1-phosphate [cytosol]
   Genes: COBRAProtein268 [lcl_NC_013198_1_prot_WP_005685732_1_2834] or COBRAProtein467 [lcl_NC_013198_1_prot_WP_014570237_1_2836] or (COBRAProtein34 [lcl_NC_013198_1_prot_WP_003566007_1_1781] and COBRAProtein35 [lcl_NC_013198_1_prot_WP_014569770_1_1780] and COBRAProtein467 [lcl_NC_013198_1_prot_WP_014570237_1_2836])

79. Manganese transport in via proton symport
   H+ [extracellular space] + Mn2+ [extracellular space] => H+ [cytosol] + Mn2+ [cytosol]
   Genes: COBRAProtein469 [lcl_NC_013198_1_prot_WP_099981497_1_2348]

80. Sodium proton antiporter (H:NA is 2)
   2 H+ [extracellular space] + Sodium [cytosol] => 2 H+ [cytosol] + Sodium [extracellular space]
   Genes: COBRAProtein485 [lcl_NC_013198_1_prot_WP_014569211_1_602] or COBRAProtein486 [lcl_NC_013198_1_prot_WP_014569297_1_722]

81. Octadecanoate transport via proton symport
   H+ [periplasm] + Octadecanoate (n-C18:0) [periplasm] => H+ [cytosol] + Octadecanoate (n-C18:0) [cytosol]

82. Octadecenoate transport via proton symport
   H+ [periplasm] + Octadecenoate (n-C18:1) [periplasm] => H+ [cytosol] + Octadecenoate (n-C18:1) [cytosol]

83. Pdima translocase
   Phthiocerol dimycocerosate A (Mtb) [cytosol] => Phthiocerol dimycocerosate A (Mtb) [extracellular space]

84. L phenylalanine reversible transport via proton symport
   H+ [extracellular space] + L-Phenylalanine [extracellular space] <=> H+ [cytosol] + L-Phenylalanine [cytosol]

85. Phosphate transport via ABC system, EC 3.6.3.27
   ATP [cytosol] + H2O [cytosol] + Phosphate [extracellular space] => ADP [cytosol] + 2 Phosphate [cytosol] + H+ [cytosol]
   Genes: COBRAProtein543 [lcl_NC_013198_1_prot_WP_005684501_1_868] or COBRAProtein544 [lcl_NC_013198_1_prot_WP_005713669_1_867] or (COBRAProtein540 [lcl_NC_013198_1_prot_WP_005684496_1_864] and COBRAProtein541 [lcl_NC_013198_1_prot_WP_005684497_1_865] and COBRAProtein542 [lcl_NC_013198_1_prot_WP_005684499_1_866] and COBRAProtein543 [lcl_NC_013198_1_prot_WP_005684501_1_868])

86. L-proline transport via ABC system
   ATP [cytosol] + H2O [cytosol] + L-Proline [extracellular space] => ADP [cytosol] + Phosphate [cytosol] + H+ [cytosol] + L-Proline [cytosol]
   Genes: (COBRAProtein154 [lcl_NC_013198_1_prot_WP_005716745_1_2543] and COBRAProtein155 [lcl_NC_013198_1_prot_WP_005716747_1_2544]) or (COBRAProtein151 [lcl_NC_013198_1_prot_WP_005687389_1_80] and COBRAProtein152 [lcl_NC_013198_1_prot_WP_005687392_1_79] and COBRAProtein156 [lcl_NC_013198_1_prot_WP_014568920_1_78])

87. O Phospho L serine transport in via proton symport
   H+ [extracellular space] + O-Phospho-L-serine [extracellular space] <=> H+ [cytosol] + O-Phospho-L-serine [cytosol]

88. Putrescine transport via ABC system, EC 3.6.3.31
   ATP [cytosol] + H2O [cytosol] + Putrescine [extracellular space] => ADP [cytosol] + Phosphate [cytosol] + H+ [cytosol] + Putrescine [cytosol]
   Genes: COBRAProtein177 [lcl_NC_013198_1_prot_WP_005685721_1_2843] or COBRAProtein176 [lcl_NC_013198_1_prot_WP_014569153_1_537] or COBRAProtein573 [lcl_NC_013198_1_prot_WP_014569392_1_936] or COBRAProtein574 [lcl_NC_013198_1_prot_WP_014569543_1_1191]

89. Raffinose transport in via proton symport
   H+ [extracellular space] + Raffinose [extracellular space] => H+ [cytosol] + Raffinose [cytosol]

90. Riboflavin transport in via proton symport
   H+ [extracellular space] + Riboflavin [extracellular space] => H+ [cytosol] + Riboflavin [cytosol]
   Genes: COBRAProtein583 [lcl_NC_013198_1_prot_WP_005686444_1_1343]

91. L-rhamnose transport (ATP-dependent)
   ATP [cytosol] + H2O [cytosol] + L-Rhamnose [extracellular space] => ADP [cytosol] + Phosphate [cytosol] + H+ [cytosol] + L-Rhamnose [cytosol]
   Genes: COBRAProtein587 [lcl_NC_013198_1_prot_WP_005684355_1_1617] and COBRAProtein12 [lcl_NC_013198_1_prot_WP_005684358_1_1620] and COBRAProtein14 [lcl_NC_013198_1_prot_WP_005692769_1_2015]

92. Salicin transport via PEP:Pyr PTS
   Phosphoenolpyruvate [cytosol] + Salicin [extracellular space] => Pyruvate [cytosol] + Salicin 6-phosphate [cytosol]
   Genes: COBRAProtein34 [lcl_NC_013198_1_prot_WP_003566007_1_1781] and COBRAProtein35 [lcl_NC_013198_1_prot_WP_014569770_1_1780] and COBRAProtein98 [lcl_NC_013198_1_prot_WP_014569968_1_2137]

93. L-serine transport via ABC system (periplasm)
   ATP [cytosol] + H2O [cytosol] + L-Serine [periplasm] => ADP [cytosol] + Phosphate [cytosol] + H+ [cytosol] + L-Serine [cytosol]
   Genes: COBRAProtein68 [lcl_NC_013198_1_prot_WP_005688218_1_313] and COBRAProtein73 [lcl_NC_013198_1_prot_WP_014569369_1_882]

94. L serine reversible transport via proton symport
   H+ [extracellular space] + L-Serine [extracellular space] <=> H+ [cytosol] + L-Serine [cytosol]
   Genes: COBRAProtein76 [lcl_NC_013198_1_prot_WP_014569202_1_600] or COBRAProtein197 [lcl_NC_013198_1_prot_WP_014569403_1_953]

95. Spermidine transport via ABC system, EC 3.6.3.31
   ATP [cytosol] + H2O [cytosol] + Spermidine [extracellular space] => ADP [cytosol] + Phosphate [cytosol] + H+ [cytosol] + Spermidine [cytosol]
   Genes: COBRAProtein177 [lcl_NC_013198_1_prot_WP_005685721_1_2843] or COBRAProtein573 [lcl_NC_013198_1_prot_WP_014569392_1_936] or COBRAProtein574 [lcl_NC_013198_1_prot_WP_014569543_1_1191] or (COBRAProtein613 [lcl_NC_013198_1_prot_WP_005684570_1_927] and COBRAProtein614 [lcl_NC_013198_1_prot_WP_005684571_1_928] and COBRAProtein615 [lcl_NC_013198_1_prot_WP_005684572_1_929] and COBRAProtein616 [lcl_NC_013198_1_prot_WP_005688752_1_926])

96. Sulfur diffusion
   Sulfur [extracellular space] <=> Sulfur [cytosol]
   Genes: none (spontaneous)

97. Sucrose transport via PEP:Pyr PTS
   Phosphoenolpyruvate [cytosol] + Sucrose [extracellular space] => Pyruvate [cytosol] + Sucrose 6-phosphate [cytosol]
   Genes: COBRAProtein621 [lcl_NC_013198_1_prot_2055] or (COBRAProtein621 [lcl_NC_013198_1_prot_2055] and COBRAProtein34 [lcl_NC_013198_1_prot_WP_003566007_1_1781] and COBRAProtein35 [lcl_NC_013198_1_prot_WP_014569770_1_1780]) or (COBRAProtein34 [lcl_NC_013198_1_prot_WP_003566007_1_1781] and COBRAProtein622 [lcl_NC_013198_1_prot_WP_005687042_1_127] and COBRAProtein35 [lcl_NC_013198_1_prot_WP_014569770_1_1780])

98. Sulfate transport via ABC system, EC 3.6.3.25
   ATP [cytosol] + H2O [cytosol] + Sulfate [extracellular space] => ADP [cytosol] + Phosphate [cytosol] + H+ [cytosol] + Sulfate [cytosol]
   Genes: COBRAProtein177 [lcl_NC_013198_1_prot_WP_005685721_1_2843] or COBRAProtein574 [lcl_NC_013198_1_prot_WP_014569543_1_1191]

99. Taurine transport via ABC system, EC 3.6.3.36
   ATP [cytosol] + H2O [cytosol] + Taurine [extracellular space] => ADP [cytosol] + Phosphate [cytosol] + H+ [cytosol] + Taurine [cytosol]
   Genes: COBRAProtein625 [lcl_NC_013198_1_prot_WP_005687425_1_175] and COBRAProtein626 [lcl_NC_013198_1_prot_WP_005687426_1_176] and COBRAProtein627 [lcl_NC_013198_1_prot_WP_005687427_1_177]

100. Thiamine transport via ABC system
   ATP [cytosol] + H2O [cytosol] + Thiamin [extracellular space] => ADP [cytosol] + Phosphate [cytosol] + H+ [cytosol] + Thiamin [cytosol]
   Genes: COBRAProtein635 [lcl_NC_013198_1_prot_WP_014569265_1_672]

101. Thymine transport inout via proton symport
   H+ [extracellular space] + Thymine [extracellular space] <=> H+ [cytosol] + Thymine [cytosol]

102. Trehalose  transport via ABC system
   ATP [cytosol] + H2O [cytosol] + Trehalose [extracellular space] => ADP [cytosol] + Phosphate [cytosol] + H+ [cytosol] + Trehalose [cytosol]
   Genes: COBRAProtein314 [lcl_NC_013198_1_prot_WP_005684553_1_911]

103. Trehalose transport via PEP:Pyr PTS, EC 2.7.1.69
   Phosphoenolpyruvate [cytosol] + Trehalose [extracellular space] => Pyruvate [cytosol] + Alpha,alpha'-Trehalose 6-phosphate [cytosol]
   Genes: COBRAProtein621 [lcl_NC_013198_1_prot_2055] or (COBRAProtein621 [lcl_NC_013198_1_prot_2055] and COBRAProtein34 [lcl_NC_013198_1_prot_WP_003566007_1_1781] and COBRAProtein35 [lcl_NC_013198_1_prot_WP_014569770_1_1780])

104. Thiosulfate transport via ABC system, EC 3.6.3.25
   ATP [cytosol] + H2O [cytosol] + Thiosulfate [extracellular space] => ADP [cytosol] + Phosphate [cytosol] + H+ [cytosol] + Thiosulfate [cytosol]
   Genes: COBRAProtein177 [lcl_NC_013198_1_prot_WP_005685721_1_2843] or COBRAProtein574 [lcl_NC_013198_1_prot_WP_014569543_1_1191]

105. Tetradecanoate transport via proton symport
   H+ [periplasm] + Tetradecanoate (n-C14:0) [periplasm] => H+ [cytosol] + Tetradecanoate (n-C14:0) [cytosol]

106. Uracil transport in via proton symport
   H+ [extracellular space] + Uracil [extracellular space] => H+ [cytosol] + Uracil [cytosol]
   Genes: COBRAProtein668 [lcl_NC_013198_1_prot_WP_005685858_1_1420]

107. Urate permease
   H+ [extracellular space] + Urate [extracellular space] <=> H+ [cytosol] + Urate [cytosol]
   Genes: COBRAProtein669 [lcl_NC_013198_1_prot_WP_005688928_1_1034]

108. L-valine transport via ABC system
   ATP [cytosol] + H2O [cytosol] + L-Valine [extracellular space] => ADP [cytosol] + Phosphate [cytosol] + H+ [cytosol] + L-Valine [cytosol]
   Genes: COBRAProtein68 [lcl_NC_013198_1_prot_WP_005688218_1_313] or (COBRAProtein68 [lcl_NC_013198_1_prot_WP_005688218_1_313] and COBRAProtein69 [lcl_NC_013198_1_prot_WP_005688219_1_312] and COBRAProtein70 [lcl_NC_013198_1_prot_WP_005688220_1_311] and COBRAProtein71 [lcl_NC_013198_1_prot_WP_005688221_1_310] and COBRAProtein72 [lcl_NC_013198_1_prot_WP_005688222_1_309])

109. L valine reversible transport via proton symport
   H+ [extracellular space] + L-Valine [extracellular space] <=> H+ [cytosol] + L-Valine [cytosol]
   Genes: COBRAProtein396 [lcl_NC_013198_1_prot_WP_005685364_1_296] or COBRAProtein397 [lcl_NC_013198_1_prot_WP_014568901_1_51] or COBRAProtein398 [lcl_NC_013198_1_prot_WP_014569175_1_561]

110. Xanthine transport in via proton symport
   H+ [extracellular space] + Xanthine [extracellular space] => H+ [cytosol] + Xanthine [cytosol]
   Genes: COBRAProtein669 [lcl_NC_013198_1_prot_WP_005688928_1_1034]

111. Xylotriose ABC transport
   ATP [cytosol] + H2O [cytosol] + Xylotriose [extracellular space] => ADP [cytosol] + Phosphate [cytosol] + H+ [cytosol] + Xylotriose [cytosol]

112. D-xylose transport via ABC system
   ATP [cytosol] + H2O [cytosol] + D-Xylose [extracellular space] => ADP [cytosol] + Phosphate [cytosol] + H+ [cytosol] + D-Xylose [cytosol]
   Genes: COBRAProtein314 [lcl_NC_013198_1_prot_WP_005684553_1_911] or COBRAProtein673 [lcl_NC_013198_1_prot_WP_005685373_1_304] or (COBRAProtein587 [lcl_NC_013198_1_prot_WP_005684355_1_1617] and COBRAProtein11 [lcl_NC_013198_1_prot_WP_005684356_1_1618] and COBRAProtein12 [lcl_NC_013198_1_prot_WP_005684358_1_1620] and COBRAProtein14 [lcl_NC_013198_1_prot_WP_005692769_1_2015])

113. Oligo-xylan ABC transport
   ATP [cytosol] + H2O [cytosol] + Xylan (4 backbone units, 1 glcur side chain) [extracellular space] => ADP [cytosol] + Phosphate [cytosol] + H+ [cytosol] + Xylan (4 backbone units, 1 glcur side chain) [cytosol]
   Genes: COBRAProtein587 [lcl_NC_013198_1_prot_WP_005684355_1_1617] and COBRAProtein11 [lcl_NC_013198_1_prot_WP_005684356_1_1618] and COBRAProtein12 [lcl_NC_013198_1_prot_WP_005684358_1_1620] and COBRAProtein14 [lcl_NC_013198_1_prot_WP_005692769_1_2015]

114. Xylobiose ABC transport
   ATP [cytosol] + H2O [cytosol] + Xylobiose [extracellular space] => ADP [cytosol] + Phosphate [cytosol] + H+ [cytosol] + Xylobiose [cytosol]

115. D-xylose transport in via proton symport
   H+ [extracellular space] + D-Xylose [extracellular space] => H+ [cytosol] + D-Xylose [cytosol]
   Genes: COBRAProtein301 [lcl_NC_013198_1_prot_WP_005686564_1_2611]

116. Zinc transport via ABC system, EC 3.6.3.5
   ATP [cytosol] + H2O [cytosol] + Zinc [extracellular space] => ADP [cytosol] + Phosphate [cytosol] + H+ [cytosol] + Zinc [cytosol]
   Genes: COBRAProtein461 [lcl_NC_013198_1_prot_WP_005685358_1_291] or COBRAProtein464 [lcl_NC_013198_1_prot_WP_014569555_1_1204] or COBRAProtein677 [lcl_NC_013198_1_prot_WP_014570103_1_2361] or (COBRAProtein462 [lcl_NC_013198_1_prot_WP_005686804_1_2357] and COBRAProtein464 [lcl_NC_013198_1_prot_WP_014569555_1_1204] and COBRAProtein465 [lcl_NC_013198_1_prot_WP_014570102_1_2356])

117. Acetoin transport via ABC system
   ATP [cytosol] + H2O [cytosol] + R Acetoin [extracellular space] => ADP [cytosol] + Phosphate [cytosol] + H+ [cytosol] + R Acetoin [cytosol]
   Genes: COBRAProtein46 [lcl_NC_013198_1_prot_WP_005685720_1_2844] and COBRAProtein47 [lcl_NC_013198_1_prot_WP_005714643_1_1942] and COBRAProtein48 [lcl_NC_013198_1_prot_WP_014569998_1_2186]

118. Acetoin efflux  via ABC system
   ATP [cytosol] + H2O [cytosol] + R Acetoin [cytosol] => ADP [cytosol] + Phosphate [cytosol] + H+ [cytosol] + R Acetoin [extracellular space]
   Genes: COBRAProtein46 [lcl_NC_013198_1_prot_WP_005685720_1_2844] and COBRAProtein47 [lcl_NC_013198_1_prot_WP_005714643_1_1942] and COBRAProtein48 [lcl_NC_013198_1_prot_WP_014569998_1_2186]

119. Calcium efflux  via ABC system, EC 3.6.3, 3.6.3.8
   ATP [cytosol] + H2O [cytosol] + Calcium [cytosol] => ADP [cytosol] + Phosphate [cytosol] + H+ [cytosol] + Calcium [extracellular space]
   Genes: COBRAProtein133 [lcl_NC_013198_1_prot_WP_005685389_1_1817]

120. Citrate transport in via Ca complex
   H+ [extracellular space] + Calcium [extracellular space] + Citrate [extracellular space] => H+ [cytosol] + Citrate [cytosol] + Calcium [cytosol]
   Genes: COBRAProtein163 [lcl_NC_013198_1_prot_WP_005686012_1_1878]

121. D-ribose transport via ABC system, EC 3.6.3.17
   ATP [cytosol] + H2O [cytosol] + D-Ribose [extracellular space] => ADP [cytosol] + Phosphate [cytosol] + H+ [cytosol] + D-Ribose [cytosol]
   Genes: COBRAProtein314 [lcl_NC_013198_1_prot_WP_005684553_1_911] or COBRAProtein231 [lcl_NC_013198_1_prot_WP_005686561_1_2610] or COBRAProtein257 [lcl_NC_013198_1_prot_WP_005688290_1_208] or COBRAProtein582 [lcl_NC_013198_1_prot_WP_014569454_1_1042]

122. D ribose transport out via ABC system
   ATP [cytosol] + H2O [cytosol] + D-Ribose [cytosol] => ADP [cytosol] + Phosphate [cytosol] + H+ [cytosol] + D-Ribose [extracellular space]
   Genes: COBRAProtein231 [lcl_NC_013198_1_prot_WP_005686561_1_2610]